A KEGG organism pathway
Organism: Actinobacillus suis H91-0380 (Prokaryotes > Bacteria > other Gammaproteobacteria > Actinobacillus)
The steps and any description are KEGG's general ones. This genome's genes are matched to them by orthology.

## Interactions and regulation (reference wiring, genes placed by orthology)
  ASU2_01600 [qseC] activates ASU2_01605 [qseB] by phosphorylation.
  ASU2_00750 [luxS] is linked to R-THMF (relation type not given).

## Genes
  ASU2_00750: S-ribosylhomocysteinase [K07173; EC 4.4.1.21]
  hfq (ASU2_07395): RNA-binding protein Hfq [K03666]
  ASU2_00895: anthranilate synthase component I [K01657; EC 4.1.3.27]
  ASU2_00890: anthranilate synthase component II [K01658; EC 4.1.3.27]
  ASU2_03960: phospho-2-dehydro-3-deoxyheptonate aldolase [K01626; EC 2.5.1.54]
  ASU2_06055: phospho-2-dehydro-3-deoxyheptonate aldolase [K01626; EC 2.5.1.54]
  ASU2_01600: sensor protein QseC [K07645; EC 2.7.13.3]
  ASU2_01605: transcriptional regulatory protein [K07666]
  ASU2_05175: long-chain-fatty-acid--CoA ligase [K01897; EC 6.2.1.3]
  ASU2_07575: FAA1 protein [K01897; EC 6.2.1.3]
  ASU2_07380: DNA-binding transcriptional dual regulator Crp [K10914]
  ASU2_05085: riboflavin biosynthesis protein [K11752; EC 3.5.4.26, 1.1.1.193]
  ASU2_01995: hypothetical protein [K09936]
  ASU2_08875: orotate transporter [K09936]
  ASU2_09955: hypothetical protein [K09936]
  ASU2_09960: hypothetical protein [K09936]
  ASU2_06420: oligopeptide ABC transporter periplasmic oligopeptide-binding protein [K15580]
  ASU2_05655: alkaline phosphatase [K15581]
  ASU2_05650: oligopeptide ABC transporter permease [K15582]
  ASU2_05645: ABC transporter ATP-binding protein [K10823]
  ASU2_01565: hypothetical protein [K02035]
  ASU2_07045: ABC transporter periplasmic protein [K02035]
  ASU2_04895: inner membrane ABC transporter permease [K02033]
  ASU2_07050: ABC transporter permease [K02033]
  ASU2_04900: ABC transporter permease/ATP-binding protein [K02031]
  ASU2_07055: nickel transport system permease [K02034]
  ASU2_07060: ABC transporter ATP-binding protein [K02031]
  ASU2_04905: ABC transporter ATP-binding subunit [K02032]
  ASU2_09970: membrane protein insertase [K03217]
  secE (ASU2_09585): preprotein translocase subunit SecE [K03073]
  secG (ASU2_03360): preprotein translocase subunit SecG [K03075]
  secY (ASU2_08475): preprotein translocase subunit SecY [K03076]
  yajC (ASU2_01475): preprotein translocase subunit YajC [K03210]
  ASU2_05600: preprotein translocase subunit SecA [K03070; EC 7.4.2.8]
  ASU2_11075: signal recognition particle-docking protein FtsY [K03110]
  ASU2_10515: preprotein translocase subunit SecB [K03071]
  ASU2_10205: signal recognition particle protein [K03106; EC 3.6.5.4]

The pathway described above: Quorum sensing - Actinobacillus suis H91-0380
KEGG pathway asi02024
Class: Cellular Processes > Cellular community - prokaryotes
